A KEGG organism pathway
Organism: Chryseobacterium sp. C-71 (Prokaryotes > Bacteria > Bacteroidota > Chryseobacterium)
Genes are placed on KEGG's reference pathway by orthology. The organism may not use every step.

Reactions:
  Sulfate => Adenylyl sulfate. ATP + Sulfate <=> Diphosphate + Adenylyl sulfate (R00529, EC 2.7.7.4). Catalysed by sulfate adenylyltransferase subunit 1: LNP04_19095; sulfate adenylyltransferase subunit 2: cysD (LNP04_19090).
  3'-Phosphoadenylyl sulfate => Sulfite. Thioredoxin + 3'-Phosphoadenylyl sulfate <=> Thioredoxin disulfide + Sulfite + Adenosine 3',5'-bisphosphate (R02021, EC 1.8.4.8). Catalysed by phosphoadenosine phosphosulfate reductase: LNP04_19085.

Other genes on the map:
  LNP04_17400: DoxX family membrane protein [K05908; EC 1.8.5.2]
  LNP04_01700: DoxX family protein [K16937; EC 1.8.5.2]

Name of this pathway: Sulfur cycle - Chryseobacterium sp. C-71
KEGG pathway ctur01320
Class: Pathway map
